MetaCyc:L-arginine biosynthesis I (via L-ornithine) in Arabidopsis thaliana
Subsystem of Model Exported from COBRA Toolbox (emilpaulitz/PCM), a genome-scale metabolic model of Arabidopsis thaliana. It holds 4 reactions and 3 genes.

- H2O, water + 2 Adenosine 5-triphosphate + Glutamine + Bicarbonate -> 2 Adenosine 5-diphosphate + Orthophosphate + Glutamate + 2 H+, proton + Carbamoyl phosphate in the chloroplast. CBP synthase (EC 6.3.5.5), encoded by CARB and CARA.
- N-(L-Arginino)succinate <-> L-Arginine + 2 H+, proton + Fumarate in the chloroplast. 2-(Nomega-L-arginino)succinate arginine-lyase (fumarate-forming) (EC 4.3.2.1), no gene assigned.
- L-Ornithine + Carbamoyl phosphate <-> Orthophosphate + L-Citrulline in the chloroplast. Carbamoyl-phosphate:L-ornithine carbamoyltransferase (EC 2.1.3.3), no gene assigned.
- Adenosine 5-triphosphate + Aspartate + L-Citrulline -> Diphosphate, Pyrophosphate + Adenosine 5-monophosphate + N-(L-Arginino)succinate in the chloroplast. L-Citrulline:L-aspartate ligase (AMP-forming) (EC 6.3.4.5), encoded by T459_27143.